ModelinRefCondition_sqdg180_c (bgoli/cbmpy-dev): Glycolysis / Gluconeogenesis
Organism: an organism or community that the file does not name
22 reactions.
The model file names no subsystems; reactions are grouped by the subsystem or pathway that their identifiers have in BiGG, VMH, KEGG or MetaCyc, so a group may be only a fragment of its pathway.

reaction | equation | compartment | EC | gene rule | PMID
Glucokinase | ATP + D-Glucose => ADP + H+ + D-Glucose 6-phosphate | cytosol | - | - | -
enolase | D-Glycerate 2-phosphate <=> H2O + Phosphoenolpyruvate | cytosol | 4.2.1.11 | - | -
pyruvate kinase | ADP + H+ + Phosphoenolpyruvate => ATP + Pyruvate | cytosol | 2.7.1.40 | - | -
pyruvate dehydrogenase | Nicotinamide adenine dinucleotide + Coenzyme A + Pyruvate => Nicotinamide adenine dinucleotide - reduced + CO2 + Acetyl-CoA | cytosol | 1.2.1, 1.2.1.51, 1.2.4.1 | - | -
phosphoenolpyruvate synthase | ATP + H2O + Pyruvate => 2 H+ + Phosphate + AMP + Phosphoenolpyruvate | cytosol | 2.7.9.2 | - | -
Pyruvate-ferredoxin oxidoreductase | Coenzyme A + Pyruvate + 2 Oxidized ferredoxin => H+ + CO2 + Acetyl-CoA + 2 Reduced ferredoxin | cytosol | 1.2.7.1, 1.2.7.11 | - | -
phosphoglycerate mutase | D-Glycerate 2-phosphate <=> 3-Phospho-D-glycerate | cytosol | 5.4.2.1, 5.4.2.11, 5.4.2.12 | - | -
phosphoglycerate kinase | ATP + 3-Phospho-D-glycerate <=> ADP + 3-Phospho-D-glyceroyl phosphate | cytosol | 2.7.2.3 | - | -
glyceraldehyde-3-phosphate dehydrogenase (NAD(P)+) (phosphorylating) | H+ + Nicotinamide adenine dinucleotide phosphate - reduced + 3-Phospho-D-glyceroyl phosphate => Nicotinamide adenine dinucleotide phosphate + Phosphate + Glyceraldehyde 3-phosphate | cytosol | 1.2.1.13, 1.2.1.59 | - | -
triose-phosphate isomerase | Dihydroxyacetone phosphate <=> Glyceraldehyde 3-phosphate | cytosol | 5.3.1.1 | - | -
fructose-bisphosphate aldolase | D-Fructose 1,6-bisphosphate <=> Glyceraldehyde 3-phosphate + Dihydroxyacetone phosphate | cytosol | 4.1.2.13 | - | -
Diphosphoglyceromutase | 3-Phospho-D-glyceroyl phosphate <=> H+ + 2,3-Disphospho-D-glycerate | cytosol | 5.4.2.4 | - | -
hexokinase (D-glucose_ATP) | ATP + D-Glucose => ADP + D-Glucose 6-phosphate + H+ | cytosol | 2.7.1.1, 2.7.1.2 | - | -
Glucose-6-phosphate isomerase | D-Glucose 6-phosphate <=> D-Fructose 6-phosphate | cytosol | 5.3.1.9 | - | -
Phosphofructokinase | ATP + D-Fructose 6-phosphate => ADP + H+ + D-Fructose 1,6-bisphosphate | cytosol | 2.7.1.11 | - | -
fructose-bisphosphatase | H2O + D-Fructose 1,6-bisphosphate => Phosphate + D-Fructose 6-phosphate | cytosol | 3.1.3.11 | - | -
alcohol dehydrogenase (ethanol, NADP) | Nicotinamide adenine dinucleotide phosphate + Ethanol <=> H+ + Nicotinamide adenine dinucleotide phosphate - reduced + Acetaldehyde | cytosol | 1.1.1.1, 1.1.1.184, 1.1.1.2 | - | -
glycogen phosphorylase | Phosphate + Glycogen => D-Glucose 1-phosphate | cytosol | - | - | -
glucose-1-phosphate adenylyltransferase | ATP + H+ + D-Glucose 1-phosphate => Diphosphate + ADPglucose | cytosol | 2.7.7.27 | - | -
glycogen synthase (ADPGlc) | ADPglucose => ADP + H+ + Glycogen | cytosol | 2.4.1.21 | - | -
1,4-alpha-glucan branching enzyme (glycogen -> bglycogen) | Glycogen => branching glycogen | cytosol | 2.4.1.18 | - | -
glycogen phosphorylase | Phosphate + branching glycogen => D-Glucose 1-phosphate | cytosol | 2.4.1.1 | - | -